Benzoate degradation in Salmonella agona (strain SL483)
Subsystem of Path2Models BMID000000140452, a genome-scale metabolic model of Salmonella agona (strain SL483). It holds 9 reactions and 11 genes.
The model assigns no subsystems; reactions are grouped by the KEGG pathway of their KEGG reaction, so a group may be only a fragment of its pathway. Arrows are two-way because the pipeline did not curate directions.

reaction | equation | compartment | EC | gene rule | PMID
MNXR1863_i: (S)-3-Hydroxybutanoyl-CoA hydro-lyase | H2O + crotonoyl-CoA(4-) <-> (S)-3-hydroxybutanoyl-CoA(4-) | intracellular | 4.2.1.-, 4.2.1.116, 4.2.1.17, 4.2.1.55 | SeAg_B2528 or SeAg_B4213 | -
MNXR5688_i: (S)-3-Hydroxybutanoyl-CoA:NADP+ oxidoreductase | H(+) + acetoacetyl-CoA(4-) + NADPH <-> (S)-3-hydroxybutanoyl-CoA(4-) + NADP(+) | intracellular | 1.1.1.157, 1.1.1.35 | SeAg_B2528 or SeAg_B4213 | -
MNXR7242_i: 3-oxoadipate:NADP+ oxidoreductase | H(+) + maleylacetate + NADPH <-> NADP(+) + 3-oxoadipate | intracellular | 1.3.1.32 | MetaCyc_GH9O_4562_MONOMER | -
MNXR341_i: Acetyl-CoA:acetyl-CoA C-acetyltransferase | CoA + acetoacetyl-CoA(4-) <-> 2 acetyl-CoA(4-) | intracellular | 2.3.1.16, 2.3.1.9 | SeAg_B3171 | -
MNXR209_i: Succinyl-CoA:acetyl-CoA C-acyltransferase | CoA + 3-oxoadipyl-CoA(5-) <-> acetyl-CoA(4-) + succinyl-CoA(5-) | intracellular | 2.3.1.-, 2.3.1.16, 2.3.1.174 | SeAg_B2529 or SeAg_B4212 | -
MNXR353_i: acetaldehyde:NAD+ oxidoreductase (CoA-acetylating) | H(+) + NADH(2-) + acetyl-CoA(4-) <-> CoA + acetaldehyde + NAD(+) | intracellular | 1.2.1.10 | SeAg_B1396 or SeAg_B2608 or MetaCyc_GH9O_1491_MONOMER | -
MNXR55632_i: 2-Hydroxymuconate semialdehyde:NAD+ 6-oxidoreductase | 2-Hydroxymuconate semialdehyde + H2O + NAD(+) <-> H(+) + NADH(2-) + (3E)-2-oxohex-3-enedioate | intracellular | 1.2.1.-, 1.2.1.32, 1.2.1.85 | MetaCyc_GH9O_2448_MONOMER | -
MNXR59375_i: 4-Oxalocrotonate carboxy-lyase | H(+) + (3E)-2-oxohex-3-enedioate <-> CO(2) + 2-Hydroxy-2,4-pentadienoate | intracellular | 4.1.1.77 | MetaCyc_GH9O_2444_MONOMER | -
MNXR9744_i: benzoate:CoA ligase (AMP-forming) | diphosphate(3-) + AMP + benzoyl-CoA <-> CoA + benzoate + ATP | intracellular | 6.2.1.25 | - | -

Genes: SeAg_B2528, SeAg_B4213, SeAg_B3171, SeAg_B2529, SeAg_B4212, SeAg_B1396, SeAg_B2608, MetaCyc_GH9O_1491_MONOMER, MetaCyc_GH9O_2444_MONOMER, MetaCyc_GH9O_2448_MONOMER, MetaCyc_GH9O_4562_MONOMER